One subsystem of Path2Models BMID000000140899, a genome-scale metabolic model of Streptococcus suis (strain SC84): 5 reactions and 4 genes.
The model assigns no subsystems; reactions are grouped by the KEGG pathway of their KEGG reaction, so a group may be only a fragment of its pathway. Arrows are two-way because the pipeline did not curate directions.

reaction | equation | compartment | EC | gene rule | PMID
D-glyceraldehyde-3-phosphate aldose-ketose-isomerase | glycerone phosphate ⇌ D-glyceraldehyde 3-phosphate | intracellular | 5.3.1.1 | SSUSC84_0467 or MetaCyc_GJFC_528_MONOMER | -
1D-myo-Inositol 4-phosphate phosphohydrolase | H2O + 1D-myo-inositol 4-phosphate(2-) ⇌ myo-inositol + phosphate | intracellular | 3.1.3.25 | SSUSC84_0995 or MetaCyc_GJFC_1060_MONOMER | -
1D-myo-Inositol 3-phosphate phosphohydrolase | H2O + 1D-myo-inositol 3-phosphate(2-) ⇌ myo-inositol + phosphate | intracellular | 3.1.3.25 | SSUSC84_0995 or MetaCyc_GJFC_1060_MONOMER | -
1D-myo-Inositol 1-phosphate phosphohydrolase | H2O + 1D-myo-inositol 1-phosphate(2-) ⇌ myo-inositol + phosphate | intracellular | 3.1.3.25 | SSUSC84_0995 | -
1D-myo-inositol-3-phosphate lyase (isomerizing) | beta-D-glucose 6-phosphate(2-) ⇌ 1D-myo-inositol 3-phosphate(2-) | intracellular | 5.5.1.4 | - | -

Subsystem: Inositol phosphate metabolism